Cardiolipin Biosynthesis CL(22:6(4Z,7Z,10Z,13Z,16Z,19Z)/22:5(7Z,10Z,13Z,16Z,19Z)/16:0/16:0) (SMP0342374)

Organism: Mus musculus
Category: Metabolite Pathway / Metabolic

Description:
Cardiolipin (CL) is an important component of the inner mitochondrial membrane where it constitutes about 20% of the total lipid composition. It is essential for the optimal function of numerous enzymes that are involved in mitochondrial energy metabolism (Wikipedia). Cardiolipin biosynthesis occurs mainly in the mitochondria, but there also exists an alternative synthesis route for CDP-diacylglycerol that takes place in the endoplasmic reticulum. This second route may supplement this pathway. All membrane-localized enzymes are coloured dark green in the image. First, dihydroxyacetone phosphate (or glycerone phosphate) from glycolysis is used by the cytosolic enzyme glycerol-3-phosphate dehydrogenase [NAD(+)] to synthesize sn-glycerol 3-phosphate. Second, the mitochondrial outer membrane enzyme glycerol-3-phosphate acyltransferase esterifies an acyl-group to the sn-1 position of sn-glycerol 3-phosphate to form 1-acyl-sn-glycerol 3-phosphate (lysophosphatidic acid or LPA). Third, the enzyme 1-acyl-sn-glycerol-3-phosphate acyltransferase converts LPA into phosphatidic acid (PA or 1,2-diacyl-sn-glycerol 3-phosphate) by esterifying an acyl-group to the sn-2 position of the glycerol backbone. PA is then transferred to the inner mitochondrial membrane to continue cardiolipin synthesis. Fourth, magnesium-dependent phosphatidate cytidylyltransferase catalyzes the conversion of PA into CDP-diacylglycerol. Fifth, CDP-diacylglycerol--glycerol-3-phosphate 3-phosphatidyltransferase synthesizes phosphatidylglycerophosphate (PGP). Sixth, phosphatidylglycerophosphatase and protein-tyrosine phosphatase dephosphorylates PGP to form phosphatidylglycerol (PG). Last, cardiolipin synthase catalyzes the synthesis of cardiolipin by transferring a phosphatidyl group from a second CDP-diacylglycerol to PG. It requires a divalent metal cation cofactor.

References:
PMID 3027100, PMID 3755721, PMID 3015943, PMID 1721057, PMID 16682971, PMID 16141072